sucrose biosynthesis I (from photosynthesis) in an organism or community that the file does not name
Subsystem of ec042 (PaulineGHG/aucomana), a genome-scale metabolic model of an organism or community that the file does not name. It holds 5 reactions and 12 genes.

reaction | equation | compartment | EC | gene rule | PMID
F16ALDOLASE-RXN: fructose-bisphosphate aldolase class 1 | β-D-fructose 1,6-bisphosphate <-> glycerone phosphate + D-glyceraldehyde 3-phosphate | cytosol | - | (EC042_2328) or (EC042_2329) or (EC042_3134) or (EC042_1939) | -
GAPOXNPHOSPHN-RXN: glyceraldehyde-3-phosphate dehydrogenase C | D-glyceraldehyde 3-phosphate + phosphate + NAD+ <-> H+ + 3-phospho-D-glyceroyl phosphate + NADH | cytosol | - | (EC042_1945) or (EC042_1547) | -
PHOSGLYPHOS-RXN: phosphoglycerate kinase | 3-phospho-D-glycerate + ATP <-> ADP + 3-phospho-D-glyceroyl phosphate | cytosol | - | EC042_3135 | -
F16BDEPHOS-RXN: fructose-1,6-bisphosphatase class II | β-D-fructose 1,6-bisphosphate + H2O -> phosphate + β-D-fructofuranose 6-phosphate | cytosol | - | (EC042_4710) or (EC042_4299) or (EC042_3139) or (EC042_0785) | -
PGLUCISOM-RXN: glucose-6-phosphate isomerase | D-glucopyranose 6-phosphate <-> β-D-fructofuranose 6-phosphate | cytosol | - | EC042_4395 | -

Genes: EC042_2328, EC042_2329, EC042_3134, EC042_1939, EC042_4710, EC042_4299, EC042_3139, EC042_0785, EC042_1945, EC042_1547, EC042_4395, EC042_3135